One subsystem of TBhypo3838 (celawson87/reverseEcology), a genome-scale metabolic model of an organism or community that the file does not name: 3 reactions and 4 genes.
The model file names no subsystems; reactions are grouped by the subsystem or pathway that their identifiers have in BiGG, VMH, KEGG or MetaCyc, so a group may be only a fragment of its pathway.

- ATP + L-Homoserine <=> O-Phospho-L-homoserine + ADP in the cytosol. ATP:L-homoserine O-phosphotransferase (EC 2.7.1.39), encoded by TBhypo3838_CDS_928.
- H2O + phosphoserine => L-Serine + H+ + Phosphate in the cytosol. L-O-Phosphoserine phosphohydrolase (EC 3.1.3.3), encoded by TBhypo3838_CDS_571.
- L-Serine + Indoleglycerol phosphate => L-Tryptophan + H2O + Glyceraldehyde3-phosphate in the cytosol. L-Serine hydro-lyase (adding indoleglycerol-phosphate) (EC 4.2.1.20), encoded by TBhypo3838_CDS_833 and TBhypo3838_CDS_834.

Genes: TBhypo3838_CDS_833, TBhypo3838_CDS_834, TBhypo3838_CDS_928, TBhypo3838_CDS_571

Subsystem: Glycine, serine and threonine metabolism